One subsystem of iPSC_DA (opencobra/cobratoolbox), a genome-scale metabolic model of Homo sapiens: 191 reactions and 12 genes.

1. Glucuronidated Compound Transport
   5Alpha-Dihydrotestosterone Glucuronide [cytosol] <=> 5Alpha-Dihydrotestosterone Glucuronide [endoplasmic reticulum]

2. 5 Alpha Dihydrotesterone Intracellular Transport
   17Beta-Hydroxy-5Alpha-Androstan-3-One [endoplasmic reticulum] <=> 17Beta-Hydroxy-5Alpha-Androstan-3-One [cytosol]

3. Glucuronidated Compound Transport
   3Alpha-Hydroxy-5Beta-Androstan-17-One 3-Glucosiduronic Acid [cytosol] <=> 3Alpha-Hydroxy-5Beta-Androstan-17-One 3-Glucosiduronic Acid [endoplasmic reticulum]

4. Glucuronidated Compound Transport, Endoplasmatic Reticulum
   Androsterone 3-Glucosiduronic Acid [cytosol] <=> Androsterone 3-Glucosiduronic Acid [endoplasmic reticulum]

5. Androsterone Intracellular Transport
   Androsterone [endoplasmic reticulum] <=> Androsterone [cytosol]

6. Asn-X-Ser/Thr Transport (from Er to Lysosome)
   Protein Asparagine [endoplasmic reticulum] <=> Protein Asparagine [lysosome]

7. ADP/ATP Transporter, Endoplasmic Reticulum, EC 2.7.4.6
   ATP [cytosol] + ADP [endoplasmic reticulum] <=> ADP [cytosol] + ATP [endoplasmic reticulum]

8. AMP/ATP Transporter, Endoplasmic Reticulum
   ATP [cytosol] + AMP [endoplasmic reticulum] <=> AMP [cytosol] + ATP [endoplasmic reticulum]

9. Glucuronidated Compound Transport
   Mono(Glucosyluronic Acid)Bilirubin [cytosol] <=> Mono(Glucosyluronic Acid)Bilirubin [endoplasmic reticulum]

10. Lipid, Flip-Flop Intracellular Transport
   Bilirubin [cytosol] <=> Bilirubin [endoplasmic reticulum]

11. Resistance-Nodulation-Cell Division (Rnd) Tcdb:2.A.65.1.1
   Sodium [cytosol] + Bilirubin [cytosol] <=> Bilirubin [endoplasmic reticulum] + Sodium [endoplasmic reticulum]
   Genes: CP

12. Ceramide Transport Protein
   D-Glucosyl-N-Acylsphingosine [cytosol] <=> D-Glucosyl-N-Acylsphingosine [endoplasmic reticulum]
   Genes: CERT1

13. CO2 Endoplasmic Reticular Transport via Diffusion
   CO2 [cytosol] <=> CO2 [endoplasmic reticulum]

14. Transport of Coenzyme A, Endoplasmatic Reticulum
   CoA [cytosol] <=> CoA [endoplasmic reticulum]

15. Transport of Diacylglycerol, Endoplasmatic Reticulum
   Diglyceride [endoplasmic reticulum] => Diglyceride [cytosol]

16. Glucuronidated Compound Transport
   16-Glucuronide-Estriol [cytosol] <=> 16-Glucuronide-Estriol [endoplasmic reticulum]

17. Transport of Estriol, Endoplasmatic Reticulum
   Estriol [endoplasmic reticulum] <=> Estriol [cytosol]

18. Glucose 6-Phosphate Endoplasmic Reticular Transport via Diffusion
   D-Glucose 6-Phosphate [cytosol] <=> D-Glucose 6-Phosphate [endoplasmic reticulum]
   Genes: SLC37A4

19. Glucosaminyl-Acylphosphatidylinositol Flippase, Endoplasmatic Reticulum
   Glucosaminyl-Acylphosphatidylinositol [cytosol] => Glucosaminyl-Acylphosphatidylinositol [endoplasmic reticulum]

20. Intracellular Transport
   L-Glutamate [cytosol] <=> L-Glutamate [endoplasmic reticulum]

21. Glutathione Transport via Diffusion
   Reduced Glutathione [cytosol] <=> Reduced Glutathione [endoplasmic reticulum]

22. H2O Endoplasmic Reticulum Transport
   H2O [cytosol] <=> H2O [endoplasmic reticulum]

23. Palmitate Er Export
   Hexadecanoate (N-C16:0) [endoplasmic reticulum] => Hexadecanoate (N-C16:0) [cytosol]

24. Transport of Leukotriene Intracellular
   Leukotriene A4 [cytosol] <=> Leukotriene A4 [endoplasmic reticulum]

25. Transport of Leukotriene D4, Endoplasmatic Reticulum
   Leukotriene D4 [cytosol] <=> Leukotriene D4 [endoplasmic reticulum]

26. Mannose Efflux from Endoplasmic Reticulum
   D-Mannose [endoplasmic reticulum] => D-Mannose [cytosol]

27. Transport of NADPH, Endoplasmic Reticulum
   NADPH [cytosol] => NADPH [endoplasmic reticulum]

28. Transport of NADP, Endoplasmic Reticulum
   NADP+ [endoplasmic reticulum] => NADP+ [cytosol]

29. Transport of Oxygen, Endoplasmic Reticulum
   Oxygen [cytosol] <=> Oxygen [endoplasmic reticulum]

30. Phosphatidylcholine Scramblase
   Phosphatidylcholine [cytosol] <=> Phosphatidylcholine [endoplasmic reticulum]

31. Phosphatidylethanolamine Scramblase
   Phosphatidylethanolamine [cytosol] <=> Phosphatidylethanolamine [endoplasmic reticulum]

32. Phosphate Transport, Endoplasmic Reticulum
   Orthophosphate [endoplasmic reticulum] <=> Orthophosphate [cytosol]
   Genes: SLC37A4

33. Diphosphate Transporter, Endoplasmic Reticulum
   Diphosphate [cytosol] <=> Diphosphate [endoplasmic reticulum]

34. Prostaglandin I2 Transport, Endoplasmatic Reticulum
   Prostaglandin I2 [cytosol] <=> Prostaglandin I2 [endoplasmic reticulum]

35. Phosphatidylserine Scramblase
   Phosphatidylserine [cytosol] <=> Phosphatidylserine [endoplasmic reticulum]

36. Retinoyl Glucuronide Efflux from Er
   Retinoyl Glucuronide [endoplasmic reticulum] => Retinoyl Glucuronide [cytosol]

37. Sphingosine-1-Phosphate Transport
   Sphingosine 1-Phosphate [cytosol] <=> Sphingosine 1-Phosphate [endoplasmic reticulum]

38. Glucuronidated Compound Transport
   Testosterone 3-Glucosiduronic Acid [cytosol] <=> Testosterone 3-Glucosiduronic Acid [endoplasmic reticulum]

39. Testosterone Intracellular Transport
   Testosterone [endoplasmic reticulum] <=> Testosterone [cytosol]

40. 25 Trihydroxy Cholesterol Transport
   7Alpha,25-Dihydroxycholesterol [endoplasmic reticulum] <=> 7Alpha,25-Dihydroxycholesterol [cytosol]

41. Solute Carrier Family 27 (Fatty Acid Transporter), Member 5 Tcdb:4.C.1.1.5 Tcdb:4.C.1.1.8
   Stearidonic Acid C18:4, N-3 [lysosome] => Stearidonic Acid C18:4, N-3 [endoplasmic reticulum]
   Genes: SLC27A5

42. Vesicular Transport
   Cholesterol [lysosome] <=> Cholesterol [endoplasmic reticulum]

43. Transport Reaction
   ApoB100 [cytosol] => ApoB100 [endoplasmic reticulum]

44. Transport Reaction
   ApoE [cytosol] => ApoE [endoplasmic reticulum]

45. Transport Reaction
   Apoa1 [cytosol] => Apoa1 [endoplasmic reticulum]

46. Vesicular Transport
   Hexadecenoate (N-C16:1) [lysosome] => Hexadecenoate (N-C16:1) [endoplasmic reticulum]

47. Utilized Transport
   L-Carnitine [endoplasmic reticulum] + Hexadecenoate (N-C16:1) [cytosol] <=> L-Carnitine [cytosol] + Hexadecenoate (N-C16:1) [endoplasmic reticulum]

48. Utilized Transport
   L-Carnitine [endoplasmic reticulum] + Octadecenoate (N-C18:1) [cytosol] <=> L-Carnitine [cytosol] + Octadecenoate (N-C18:1) [endoplasmic reticulum]

49. Utilized Transport
   L-Carnitine [endoplasmic reticulum] + Linoleate [cytosol] <=> L-Carnitine [cytosol] + Linoleate [endoplasmic reticulum]

50. Utilized Transport
   L-Carnitine [cytosol] + Gamma-Linolenate [endoplasmic reticulum] => L-Carnitine [endoplasmic reticulum] + Gamma-Linolenate [cytosol]

51. HMR_2787
   L-Carnitine [cytosol] + Dodecanoylcarnitine [endoplasmic reticulum] <=> L-Carnitine [endoplasmic reticulum] + Dodecanoylcarnitine [cytosol]
   Genes: SLC22A5

52. Carnitine O-Acetyltransferase
   CoA + Dodecanoylcarnitine <=> L-Carnitine + Lauroyl Coenzyme A  (endoplasmic reticulum)
   Genes: CRAT

53. HMR_2789
   L-Carnitine [cytosol] + Tridecanoylcarnitine [endoplasmic reticulum] <=> L-Carnitine [endoplasmic reticulum] + Tridecanoylcarnitine [cytosol]
   Genes: SLC22A5

54. Carnitine O-Acetyltransferase
   CoA + Tridecanoylcarnitine <=> L-Carnitine + Tridecanoyl Coenzyme A  (endoplasmic reticulum)
   Genes: CRAT

55. HMR_2791
   L-Carnitine [cytosol] + Tetradecanoylcarnitine [endoplasmic reticulum] <=> L-Carnitine [endoplasmic reticulum] + Tetradecanoylcarnitine [cytosol]
   Genes: SLC22A5

56. Carnitine O-Acetyltransferase
   CoA + Tetradecanoylcarnitine <=> L-Carnitine + Myristoyl Coenzyme A  (endoplasmic reticulum)
   Genes: CRAT

57. HMR_2793
   L-Carnitine [cytosol] + Tetradecenoylcarnitine(5) [endoplasmic reticulum] <=> L-Carnitine [endoplasmic reticulum] + Tetradecenoylcarnitine(5) [cytosol]
   Genes: SLC22A5

58. Carnitine O-Acetyltransferase
   L-Carnitine + 9E-Tetradecenoyl Coenzyme A <=> CoA + Tetradecenoylcarnitine(5)  (endoplasmic reticulum)
   Genes: CRAT

59. HMR_2795
   L-Carnitine [cytosol] + Tetradecenoylcarnitine(7) [endoplasmic reticulum] <=> L-Carnitine [endoplasmic reticulum] + Tetradecenoylcarnitine(7) [cytosol]
   Genes: SLC22A5

60. Carnitine O-Acetyltransferase
   L-Carnitine + Cis-Myrist-7-Enoyl Coenzyme A <=> CoA + Tetradecenoylcarnitine(7)  (endoplasmic reticulum)
   Genes: CRAT

61. HMR_2797
   L-Carnitine [cytosol] + Tetradecenoylcarnitine(9) [endoplasmic reticulum] <=> L-Carnitine [endoplasmic reticulum] + Tetradecenoylcarnitine(9) [cytosol]
   Genes: SLC22A5

62. Carnitine O-Acetyltransferase
   L-Carnitine + 5Z-Tetradecenoyl Coenzyme A <=> CoA + Tetradecenoylcarnitine(9)  (endoplasmic reticulum)
   Genes: CRAT

63. HMR_2799
   L-Carnitine [cytosol] + Pentadecanoylcarnitine [endoplasmic reticulum] <=> L-Carnitine [endoplasmic reticulum] + Pentadecanoylcarnitine [cytosol]
   Genes: SLC22A5

64. Carnitine O-Acetyltransferase
   CoA + Pentadecanoylcarnitine <=> L-Carnitine + Pentadecanoyl Coenzyme A  (endoplasmic reticulum)
   Genes: CRAT

65. HMR_2805
   L-Carnitine [cytosol] + Trans-Hexadec-2-Enoyl Carnitine [endoplasmic reticulum] <=> Trans-Hexadec-2-Enoyl Carnitine [cytosol] + L-Carnitine [endoplasmic reticulum]
   Genes: SLC22A5

66. Carnitine O-Acetyltransferase
   L-Carnitine + 7Z-Hexadecenoyl Coenzyme A <=> CoA + Trans-Hexadec-2-Enoyl Carnitine  (endoplasmic reticulum)
   Genes: CRAT

67. HMR_2811
   L-Carnitine [cytosol] + Heptadecanoylcarnitine [endoplasmic reticulum] <=> L-Carnitine [endoplasmic reticulum] + Heptadecanoylcarnitine [cytosol]
   Genes: SLC22A5

68. Carnitine O-Acetyltransferase
   CoA + Heptadecanoylcarnitine <=> L-Carnitine + Heptadecanoyl Coenzyme A  (endoplasmic reticulum)
   Genes: CRAT

69. HMR_2813
   L-Carnitine [cytosol] + Heptadecenoylcarnitine(7) [endoplasmic reticulum] <=> L-Carnitine [endoplasmic reticulum] + Heptadecenoylcarnitine(7) [cytosol]
   Genes: SLC22A5

70. Carnitine O-Acetyltransferase
   L-Carnitine + 10Z-Heptadecenoyl Coenzyme A <=> CoA + Heptadecenoylcarnitine(7)  (endoplasmic reticulum)
   Genes: CRAT

71. HMR_2815
   L-Carnitine [cytosol] + Heptadecenoylcarnitine(8) [endoplasmic reticulum] <=> L-Carnitine [endoplasmic reticulum] + Heptadecenoylcarnitine(8) [cytosol]
   Genes: SLC22A5

72. Carnitine O-Acetyltransferase
   L-Carnitine + 9Z-Heptadecenoyl Coenzyme A <=> CoA + Heptadecenoylcarnitine(8)  (endoplasmic reticulum)
   Genes: CRAT

73. HMR 2817
   L-Carnitine [cytosol] + O-Octadecanoyl-R-Carnitine [endoplasmic reticulum] <=> O-Octadecanoyl-R-Carnitine [cytosol] + L-Carnitine [endoplasmic reticulum]
   Genes: SLC22A5

74. Carnitine O-Acetyltransferase
   CoA + O-Octadecanoyl-R-Carnitine <=> L-Carnitine + Stearoyl Coenzyme A (N-C18:0 Coenzyme A)  (endoplasmic reticulum)
   Genes: CRAT

75. HMR 2821
   L-Carnitine [cytosol] + L-Oleoylcarnitine [endoplasmic reticulum] <=> L-Oleoylcarnitine [cytosol] + L-Carnitine [endoplasmic reticulum]
   Genes: SLC22A5

76. Carnitine O-Acetyltransferase
   L-Carnitine + 13Z-Octadecenoyl Coenzyme A <=> CoA + L-Oleoylcarnitine  (endoplasmic reticulum)
   Genes: CRAT

77. Carnitine O-Acetyltransferase
   CoA + L-Oleoylcarnitine <=> L-Carnitine + Octadecenoyl Coenzyme A (N-C18:1 Coenzyme A)  (endoplasmic reticulum)
   Genes: CRAT

78. HMR_2823
   L-Carnitine [cytosol] + Octadecenoylcarnitine(7) [endoplasmic reticulum] <=> L-Carnitine [endoplasmic reticulum] + Octadecenoylcarnitine(7) [cytosol]
   Genes: SLC22A5

79. Carnitine O-Acetyltransferase
   CoA + Octadecenoylcarnitine(7) <=> L-Carnitine + 11Z-Octadecenoyl Coenzyme A  (endoplasmic reticulum)
   Genes: CRAT

80. HMR_2825
   L-Oleoylcarnitine [cytosol] + L-Carnitine [endoplasmic reticulum] => L-Carnitine [cytosol] + L-Oleoylcarnitine [endoplasmic reticulum]
   Genes: SLC22A5

81. Utilized Transport
   L-Carnitine [cytosol] + Alpha-Linolenate [endoplasmic reticulum] => L-Carnitine [endoplasmic reticulum] + Alpha-Linolenate [cytosol]

82. HMR_2829
   L-Carnitine [endoplasmic reticulum] + (9E)-Octadecenoylcarnitine [cytosol] => L-Carnitine [cytosol] + (9E)-Octadecenoylcarnitine [endoplasmic reticulum]
   Genes: SLC22A5

83. HMR_2831
   L-Carnitine [cytosol] + Octadecenoylcarnitine(11) [endoplasmic reticulum] <=> L-Carnitine [endoplasmic reticulum] + Octadecenoylcarnitine(11) [cytosol]
   Genes: SLC22A5

84. Carnitine O-Acetyltransferase
   L-Carnitine + 7Z-Octadecenoyl Coenzyme A <=> CoA + Octadecenoylcarnitine(11)  (endoplasmic reticulum)
   Genes: CRAT

85. HMR_2833
   L-Carnitine [endoplasmic reticulum] + 6Z,9Z-Octadecadienoylcarnitine [cytosol] => L-Carnitine [cytosol] + 6Z,9Z-Octadecadienoylcarnitine [endoplasmic reticulum]
   Genes: SLC22A5

86. HMR_2835
   L-Carnitine [cytosol] + Nonadecanoylcarnitine [endoplasmic reticulum] <=> L-Carnitine [endoplasmic reticulum] + Nonadecanoylcarnitine [cytosol]
   Genes: SLC22A5

87. Carnitine O-Acetyltransferase
   CoA + Nonadecanoylcarnitine <=> L-Carnitine + Nonadecanoyl Coenzyme A  (endoplasmic reticulum)
   Genes: CRAT

88. HMR_2837
   L-Carnitine [cytosol] + Eicosanoylcarnitine [endoplasmic reticulum] <=> Eicosanoylcarnitine [cytosol] + L-Carnitine [endoplasmic reticulum]
   Genes: SLC22A5

89. Carnitine O-Acetyltransferase
   CoA + Eicosanoylcarnitine <=> L-Carnitine + Arachidoyl Coenzyme A  (endoplasmic reticulum)
   Genes: CRAT

90. HMR_2839
   L-Carnitine [cytosol] + Eicosenoylcarnitine(9) [endoplasmic reticulum] <=> L-Carnitine [endoplasmic reticulum] + Eicosenoylcarnitine(9) [cytosol]
   Genes: SLC22A5

91. Carnitine O-Acetyltransferase
   L-Carnitine + 11Z-Eicosenoyl Coenzyme A <=> CoA + Eicosenoylcarnitine(9)  (endoplasmic reticulum)
   Genes: CRAT

92. HMR_2841
   L-Carnitine [cytosol] + Eicosenoylcarnitine(11) [endoplasmic reticulum] <=> L-Carnitine [endoplasmic reticulum] + Eicosenoylcarnitine(11) [cytosol]
   Genes: SLC22A5

93. Carnitine O-Acetyltransferase
   L-Carnitine + 9Z-Eicosenoyl Coenzyme A <=> CoA + Eicosenoylcarnitine(11)  (endoplasmic reticulum)
   Genes: CRAT

94. HMR_2843
   L-Carnitine [cytosol] + Eicosenoylcarnitine(7) [endoplasmic reticulum] <=> L-Carnitine [endoplasmic reticulum] + Eicosenoylcarnitine(7) [cytosol]
   Genes: SLC22A5

95. Carnitine O-Acetyltransferase
   L-Carnitine + 13Z-Eicosenoyl Coenzyme A <=> CoA + Eicosenoylcarnitine(7)  (endoplasmic reticulum)
   Genes: CRAT

96. HMR_2845
   L-Carnitine [endoplasmic reticulum] + 8Z,11Z-Eicosadienoylcarnitine [cytosol] <=> L-Carnitine [cytosol] + 8Z,11Z-Eicosadienoylcarnitine [endoplasmic reticulum]
   Genes: SLC22A5

97. Carnitine O-Acetyltransferase
   L-Carnitine + 8Z,11Z-Eicosadienoyl Coenzyme A <=> CoA + 8Z,11Z-Eicosadienoylcarnitine  (endoplasmic reticulum)
   Genes: CRAT

98. HMR_2847
   L-Carnitine [endoplasmic reticulum] + 5Z,8Z,11Z-Eicosatrienoylcarnitine [cytosol] <=> L-Carnitine [cytosol] + 5Z,8Z,11Z-Eicosatrienoylcarnitine [endoplasmic reticulum]
   Genes: SLC22A5

99. Carnitine O-Acetyltransferase
   L-Carnitine + 5Z,8Z,11Z-Eicosatrienoyl Coenzyme A <=> CoA + 5Z,8Z,11Z-Eicosatrienoylcarnitine  (endoplasmic reticulum)
   Genes: CRAT

100. HMR_2849
   L-Carnitine [cytosol] + Heneicosanoylcarnitine [endoplasmic reticulum] <=> L-Carnitine [endoplasmic reticulum] + Heneicosanoylcarnitine [cytosol]
   Genes: SLC22A5

101. Carnitine O-Acetyltransferase
   CoA + Heneicosanoylcarnitine <=> L-Carnitine + Heneicosanoyl Coenzyme A  (endoplasmic reticulum)
   Genes: CRAT

102. HMR 2851
   L-Carnitine [cytosol] + Docosanoylcarnitine [endoplasmic reticulum] <=> L-Carnitine [endoplasmic reticulum] + Docosanoylcarnitine [cytosol]
   Genes: SLC22A5

103. Carnitine O-Acetyltransferase
   CoA + Docosanoylcarnitine <=> L-Carnitine + Docosanoyl Coenzyme A  (endoplasmic reticulum)
   Genes: CRAT

104. HMR_2853
   L-Carnitine [cytosol] + Docosenoylcarnitine [endoplasmic reticulum] <=> L-Carnitine [endoplasmic reticulum] + Docosenoylcarnitine [cytosol]
   Genes: SLC22A5

105. Carnitine O-Acetyltransferase
   L-Carnitine + Docosenoyl Coenzyme A <=> CoA + Docosenoylcarnitine  (endoplasmic reticulum)
   Genes: CRAT

106. HMR_2855
   L-Carnitine [cytosol] + Docosenoylcarnitine(11) [endoplasmic reticulum] <=> L-Carnitine [endoplasmic reticulum] + Docosenoylcarnitine(11) [cytosol]
   Genes: SLC22A5

107. Carnitine O-Acetyltransferase
   L-Carnitine + 11Z-Docosenoyl Coenzyme A <=> CoA + Docosenoylcarnitine(11)  (endoplasmic reticulum)
   Genes: CRAT

108. HMR 2857
   L-Carnitine [cytosol] + Octadecatrienoylcarnitine [endoplasmic reticulum] <=> L-Carnitine [endoplasmic reticulum] + Octadecatrienoylcarnitine [cytosol]
   Genes: SLC22A5

109. Carnitine O-Acetyltransferase
   CoA + Octadecatrienoylcarnitine <=> L-Carnitine + Alpha-Linolenoyl Coenzyme A  (endoplasmic reticulum)
   Genes: CRAT

110. HMR 2861
   L-Carnitine [endoplasmic reticulum] + 6Z,9Z,12Z,15Z-Octadecatetraenoylcarnitine [cytosol] <=> L-Carnitine [cytosol] + 6Z,9Z,12Z,15Z-Octadecatetraenoylcarnitine [endoplasmic reticulum]
   Genes: SLC22A5

111. HMR_2863
   L-Carnitine [endoplasmic reticulum] + 8Z,11Z,14Z,17Z-Eicosatetraenoylcarnitine [cytosol] <=> L-Carnitine [cytosol] + 8Z,11Z,14Z,17Z-Eicosatetraenoylcarnitine [endoplasmic reticulum]
   Genes: SLC22A5

112. HMR 2865
   L-Carnitine [endoplasmic reticulum] + 5Z,8Z,11Z,14Z,17Z-Eicosapentaenoylcarnitine [cytosol] <=> L-Carnitine [cytosol] + 5Z,8Z,11Z,14Z,17Z-Eicosapentaenoylcarnitine [endoplasmic reticulum]
   Genes: SLC22A5

113. HMR_2867
   7Z,10Z,13Z,16Z,19Z-Docosapentaenoylcarnitine [cytosol] + L-Carnitine [endoplasmic reticulum] <=> L-Carnitine [cytosol] + 7Z,10Z,13Z,16Z,19Z-Docosapentaenoylcarnitine [endoplasmic reticulum]
   Genes: SLC22A5

114. Carnitine O-Acetyltransferase
   L-Carnitine + Docosa-7,10,13,16,19-All-Cis-Pentaenoyl Coenzyme A <=> CoA + 7Z,10Z,13Z,16Z,19Z-Docosapentaenoylcarnitine  (endoplasmic reticulum)
   Genes: CRAT

115. HMR_2869
   L-Carnitine [cytosol] + Docosahexaenoylcarnitine [endoplasmic reticulum] <=> Docosahexaenoylcarnitine [cytosol] + L-Carnitine [endoplasmic reticulum]
   Genes: SLC22A5

116. Carnitine O-Acetyltransferase
   L-Carnitine + Stearidonoyl Coenzyme A <=> CoA + 6Z,9Z,12Z,15Z-Octadecatetraenoylcarnitine  (endoplasmic reticulum)
   Genes: CRAT

117. Carnitine O-Acetyltransferase
   L-Carnitine + (8Z,11Z,14Z,17Z)-Eicosatetraenoyl Coenzyme A <=> CoA + 8Z,11Z,14Z,17Z-Eicosatetraenoylcarnitine  (endoplasmic reticulum)
   Genes: CRAT

118. Carnitine O-Acetyltransferase
   L-Carnitine + Eicosa-5,8,11,14,17-All-Cis-Pentaenoyl Coenzyme A <=> CoA + 5Z,8Z,11Z,14Z,17Z-Eicosapentaenoylcarnitine  (endoplasmic reticulum)
   Genes: CRAT

119. Carnitine O-Acetyltransferase
   L-Carnitine + Cervonyl Coenzyme A <=> CoA + Docosahexaenoylcarnitine  (endoplasmic reticulum)
   Genes: CRAT

120. HMR_2871
   L-Carnitine [endoplasmic reticulum] + 11Z,14Z,17Z-Eicosatrienoylcarnitine [cytosol] <=> L-Carnitine [cytosol] + 11Z,14Z,17Z-Eicosatrienoylcarnitine [endoplasmic reticulum]
   Genes: SLC22A5

121. Carnitine O-Acetyltransferase
   L-Carnitine + 11Z,14Z,17Z-Eicosatrienoyl Coenzyme A <=> CoA + 11Z,14Z,17Z-Eicosatrienoylcarnitine  (endoplasmic reticulum)
   Genes: CRAT

122. HMR_2873
   L-Carnitine [endoplasmic reticulum] + 13Z,16Z,19Z-Docosatrienoylcarnitine [cytosol] <=> L-Carnitine [cytosol] + 13Z,16Z,19Z-Docosatrienoylcarnitine [endoplasmic reticulum]
   Genes: SLC22A5

123. Carnitine O-Acetyltransferase
   L-Carnitine + 13Z,16Z,19Z-Docosatrienoyl Coenzyme A <=> CoA + 13Z,16Z,19Z-Docosatrienoylcarnitine  (endoplasmic reticulum)
   Genes: CRAT

124. HMR_2875
   L-Carnitine [endoplasmic reticulum] + 10Z,13Z,16Z,19Z-Docosatetraenoylcarnitine [cytosol] <=> L-Carnitine [cytosol] + 10Z,13Z,16Z,19Z-Docosatetraenoylcarnitine [endoplasmic reticulum]
   Genes: SLC22A5

125. Carnitine O-Acetyltransferase
   L-Carnitine + 10Z,13Z,16Z,19Z-Docosatetraenoyl Coenzyme A <=> CoA + 10Z,13Z,16Z,19Z-Docosatetraenoylcarnitine  (endoplasmic reticulum)
   Genes: CRAT

126. HMR_2878
   L-Carnitine [endoplasmic reticulum] + 12Z,15Z,18Z,21Z-Tetracosatetraenoylcarnitine [cytosol] <=> L-Carnitine [cytosol] + 12Z,15Z,18Z,21Z-Tetracosatetraenoylcarnitine [endoplasmic reticulum]
   Genes: SLC22A5

127. Carnitine O-Acetyltransferase
   L-Carnitine + 12Z,15Z,18Z,21Z-Tetracosatetraenoyl Coenzyme A <=> CoA + 12Z,15Z,18Z,21Z-Tetracosatetraenoylcarnitine  (endoplasmic reticulum)
   Genes: CRAT

128. HMR 2884
   L-Carnitine [cytosol] + Gamma-Linolenoylcarnitine [endoplasmic reticulum] <=> L-Carnitine [endoplasmic reticulum] + Gamma-Linolenoylcarnitine [cytosol]
   Genes: SLC22A5

129. Carnitine O-Acetyltransferase
   CoA + Gamma-Linolenoylcarnitine <=> L-Carnitine + Gamma-Linolenoyl Coenzyme A  (endoplasmic reticulum)
   Genes: CRAT

130. HMR 2888
   L-Carnitine [cytosol] + 8Z,11Z,14Z-Eicosatrienoylcarnitine [endoplasmic reticulum] <=> L-Carnitine [endoplasmic reticulum] + 8Z,11Z,14Z-Eicosatrienoylcarnitine [cytosol]
   Genes: SLC22A5

131. Carnitine O-Acetyltransferase
   CoA + 8Z,11Z,14Z-Eicosatrienoylcarnitine <=> L-Carnitine + Dihomo-Gamma-Linolenyl Coenzyme A  (endoplasmic reticulum)
   Genes: CRAT

132. HMR_2896
   L-Carnitine [cytosol] + Ocosatetraenoylcarnitine [endoplasmic reticulum] <=> Ocosatetraenoylcarnitine [cytosol] + L-Carnitine [endoplasmic reticulum]
   Genes: SLC22A5

133. Carnitine O-Acetyltransferase
   L-Carnitine + Adrenoyl Coenzyme A <=> CoA + Ocosatetraenoylcarnitine  (endoplasmic reticulum)
   Genes: CRAT

134. HMR_2898
   L-Carnitine [endoplasmic reticulum] + 4Z,7Z,10Z,13Z,16Z-Docosapentaenoylcarnitine [cytosol] <=> L-Carnitine [cytosol] + 4Z,7Z,10Z,13Z,16Z-Docosapentaenoylcarnitine [endoplasmic reticulum]
   Genes: SLC22A5

135. HMR_2900
   L-Carnitine [cytosol] + 11Z,14Z-Eicosadienoylcarnitine [endoplasmic reticulum] <=> L-Carnitine [endoplasmic reticulum] + 11Z,14Z-Eicosadienoylcarnitine [cytosol]
   Genes: SLC22A5

136. Carnitine O-Acetyltransferase
   L-Carnitine + (4Z,7Z,10Z,13Z,16Z)-Docosapentaenoyl Coenzyme A <=> CoA + 4Z,7Z,10Z,13Z,16Z-Docosapentaenoylcarnitine  (endoplasmic reticulum)
   Genes: CRAT

137. Carnitine O-Acetyltransferase
   L-Carnitine + (11Z,14Z)-Icosadienoyl Coenzyme A <=> CoA + 11Z,14Z-Eicosadienoylcarnitine  (endoplasmic reticulum)
   Genes: CRAT

138. HMR_2902
   L-Carnitine [endoplasmic reticulum] + 13Z,16Z-Docosadienoylcarnitine [cytosol] <=> L-Carnitine [cytosol] + 13Z,16Z-Docosadienoylcarnitine [endoplasmic reticulum]
   Genes: SLC22A5

139. Carnitine O-Acetyltransferase
   L-Carnitine + 13Z,16Z-Docosadienoyl Coenzyme A <=> CoA + 13Z,16Z-Docosadienoylcarnitine  (endoplasmic reticulum)
   Genes: CRAT

140. HMR_2904
   L-Carnitine [endoplasmic reticulum] + 10Z,13Z,16Z-Docosatrienoylcarnitine [cytosol] <=> L-Carnitine [cytosol] + 10Z,13Z,16Z-Docosatrienoylcarnitine [endoplasmic reticulum]
   Genes: SLC22A5

141. Carnitine O-Acetyltransferase
   L-Carnitine + 10Z,13Z,16Z-Docosatrienoyl Coenzyme A <=> CoA + 10Z,13Z,16Z-Docosatrienoylcarnitine  (endoplasmic reticulum)
   Genes: CRAT

142. Carnitine O-Palmitoyltransferase
   CoA + Tricosanoylcarnitine <=> L-Carnitine + Tricosanoyl Coenzyme A  (cytosol)
   Genes: CPT1A or CPT1C or CPT1B

143. HMR_2907
   L-Carnitine [cytosol] + Tricosanoylcarnitine [endoplasmic reticulum] <=> L-Carnitine [endoplasmic reticulum] + Tricosanoylcarnitine [cytosol]
   Genes: SLC22A5

144. Carnitine O-Acetyltransferase
   CoA + Tricosanoylcarnitine <=> L-Carnitine + Tricosanoyl Coenzyme A  (endoplasmic reticulum)
   Genes: CRAT

145. HMR_2910
   L-Carnitine [cytosol] + Tetracosanoylcarnitine [endoplasmic reticulum] <=> L-Carnitine [endoplasmic reticulum] + Tetracosanoylcarnitine [cytosol]
   Genes: SLC22A5

146. Carnitine O-Acetyltransferase
   CoA + Tetracosanoylcarnitine <=> L-Carnitine + Tetracosanoyl Coenzyme A  (endoplasmic reticulum)
   Genes: CRAT

147. HMR_2913
   L-Carnitine [endoplasmic reticulum] + 15Z-Tetracosenoylcarnitine [cytosol] <=> L-Carnitine [cytosol] + 15Z-Tetracosenoylcarnitine [endoplasmic reticulum]
   Genes: SLC22A5

148. HMR_2916
   L-Carnitine [cytosol] + Hexacosanoylcarnitine [endoplasmic reticulum] <=> L-Carnitine [endoplasmic reticulum] + Hexacosanoylcarnitine [cytosol]
   Genes: SLC22A5

149. Carnitine O-Acetyltransferase
   L-Carnitine + Cis-15-Tetracosenoyl Coenzyme A <=> CoA + 15Z-Tetracosenoylcarnitine  (endoplasmic reticulum)
   Genes: CRAT

150. Carnitine O-Acetyltransferase
   CoA + Hexacosanoylcarnitine <=> L-Carnitine + Hexacosanoyl Coenzyme A  (endoplasmic reticulum)
   Genes: CRAT

151. HMR_2919
   L-Carnitine [cytosol] + 17Z-Hexacosenoylcarnitine [endoplasmic reticulum] <=> L-Carnitine [endoplasmic reticulum] + 17Z-Hexacosenoylcarnitine [cytosol]
   Genes: SLC22A5

152. Carnitine O-Palmitoyltransferase
   CoA + 17Z-Hexacosenoylcarnitine <=> L-Carnitine + 17Z-Hexacosenoyl Coenzyme A  (cytosol)
   Genes: CPT1A or CPT1C or CPT1B

153. HMR_2922
   L-Carnitine [endoplasmic reticulum] + 9Z,12Z,15Z,18Z,21Z-Tetracosapentaenoylcarnitine [cytosol] <=> L-Carnitine [cytosol] + 9Z,12Z,15Z,18Z,21Z-Tetracosapentaenoylcarnitine [endoplasmic reticulum]
   Genes: SLC22A5

154. HMR_2925
   L-Carnitine [endoplasmic reticulum] + 9Z,12Z,15Z,18Z-Tetracosatetraenoylcarnitine [cytosol] <=> L-Carnitine [cytosol] + 9Z,12Z,15Z,18Z-Tetracosatetraenoylcarnitine [endoplasmic reticulum]
   Genes: SLC22A5

155. HMR_2928
   L-Carnitine [endoplasmic reticulum] + 6Z,9Z,12Z,15Z,18Z-Tetracosapentaenoylcarnitine [cytosol] <=> L-Carnitine [cytosol] + 6Z,9Z,12Z,15Z,18Z-Tetracosapentaenoylcarnitine [endoplasmic reticulum]
   Genes: SLC22A5

156. Carnitine O-Palmitoyltransferase
   L-Carnitine + Tetracosa-6,9,12,15,18,21-All-Cis-Hexaenoyl Coenzyme A <=> CoA + 6Z,9Z,12Z,15Z,18Z,21Z-Tetracosahexaenoylcarnitine  (cytosol)
   Genes: CPT1A or CPT1C or CPT1B

157. HMR_2931
   L-Carnitine [endoplasmic reticulum] + 6Z,9Z,12Z,15Z,18Z,21Z-Tetracosahexaenoylcarnitine [cytosol] <=> L-Carnitine [cytosol] + 6Z,9Z,12Z,15Z,18Z,21Z-Tetracosahexaenoylcarnitine [endoplasmic reticulum]
   Genes: SLC22A5

158. Carnitine O-Acetyltransferase
   L-Carnitine + Tetracosa-6,9,12,15,18,21-All-Cis-Hexaenoyl Coenzyme A <=> CoA + 6Z,9Z,12Z,15Z,18Z,21Z-Tetracosahexaenoylcarnitine  (endoplasmic reticulum)
   Genes: CRAT

159. Carnitine O-Acetyltransferase
   L-Carnitine + Tetracosa-6,9,12,15,18-All-Cis-Pentaenoyl Coenzyme A <=> CoA + 6Z,9Z,12Z,15Z,18Z-Tetracosapentaenoylcarnitine  (endoplasmic reticulum)
   Genes: CRAT

160. Carnitine O-Acetyltransferase
   L-Carnitine + (9Z,12Z,15Z,18Z)-Tetracosatetraenoyl Coenzyme A <=> CoA + 9Z,12Z,15Z,18Z-Tetracosatetraenoylcarnitine  (endoplasmic reticulum)
   Genes: CRAT

161. Carnitine O-Acetyltransferase
   L-Carnitine + (9Z,12Z,15Z,18Z,21Z)-Tetracosapentaenoyl Coenzyme A <=> CoA + 9Z,12Z,15Z,18Z,21Z-Tetracosapentaenoylcarnitine  (endoplasmic reticulum)
   Genes: CRAT

162. Carnitine O-Acetyltransferase
   CoA + 17Z-Hexacosenoylcarnitine <=> L-Carnitine + 17Z-Hexacosenoyl Coenzyme A  (endoplasmic reticulum)
   Genes: CRAT

163. Utilized Transport
   Gamma-Linolenoyl Coenzyme A [cytosol] <=> Gamma-Linolenoyl Coenzyme A [endoplasmic reticulum]

164. Carnitine O-Acetyltransferase
   CoA + 6Z,9Z-Octadecadienoylcarnitine => L-Carnitine + (6Z,9Z)-Octadecadienoyl Coenzyme A  (endoplasmic reticulum)
   Genes: CRAT

165. Carnitine O-Acetyltransferase
   CoA + (9E)-Octadecenoylcarnitine => L-Carnitine + 9E-Octadecenoic Acid  (endoplasmic reticulum)
   Genes: CRAT

166. Transport Reaction
   Linoleic Coenzyme A [cytosol] <=> Linoleic Coenzyme A [endoplasmic reticulum]

167. ATP-Binding Cassette (ABC) Tcdb:3.A.1.208.8
   H2O [cytosol] + ATP [cytosol] + Sulfotaurolithocholate [cytosol] => H+ [cytosol] + ADP [cytosol] + Orthophosphate [cytosol] + Sulfotaurolithocholate [extracellular space]
   Genes: ABCC1

168. Transport of Octadecenoyl Coeznyme A into the Enterocytes
   2 Octadecenoate (N-C18:1) [cytosol] <=> 2 Octadecenoate (N-C18:1) [endoplasmic reticulum]
   Genes: FABP1

169. Transport of Palmitoyl Coenzyme A
   2 Palmitoyl Coenzyme A (N-C16:0 Coenzyme A) [cytosol] <=> 2 Palmitoyl Coenzyme A (N-C16:0 Coenzyme A) [endoplasmic reticulum]
   Genes: FABP1

170. Transport of Farnesyl Diphosphate into the Endoplasmic Reticulum
   Farnesyl Diphosphate [cytosol] <=> Farnesyl Diphosphate [endoplasmic reticulum]

171. Transport of 5Alpha-Cholest-7-En-3Beta-Ol, Endoplasmatic Reticulum
   5Alpha-Cholest-7-En-3Beta-Ol [cytosol] <=> 5Alpha-Cholest-7-En-3Beta-Ol [endoplasmic reticulum]

172. Transport of 16Alpha-Hydroxydehydroepiandrosterone, Endoplasmatic Reticulum
   H2O [cytosol] + ATP [cytosol] + 16Alpha-Hydroxydehydroepiandrosterone [endoplasmic reticulum] => H+ [cytosol] + ADP [cytosol] + Orthophosphate [cytosol] + 16Alpha-Hydroxydehydroepiandrosterone [cytosol]

173. Transport of Lanosterol, Endoplasmic Reticulum
   Lanosterol [endoplasmic reticulum] => Lanosterol [cytosol]

174. UDPgalactose Transport, Endoplasmatic Reticulum
   Uridine-5'-Diphosphate-D-Galactose [cytosol] => Uridine-5'-Diphosphate-D-Galactose [endoplasmic reticulum]

175. HMR 0020
   Cholesterol Ester [cytosol] <=> Cholesterol Ester [endoplasmic reticulum]

176. HMR_0462
   1-Acyl-Sn-Glycero-3-Phosphocholine [cytosol] <=> 1-Acyl-Sn-Glycero-3-Phosphocholine [endoplasmic reticulum]

177. HMR 0467
   1-Phosphatidyl-1D-Myo-Inositol [cytosol] <=> 1-Phosphatidyl-1D-Myo-Inositol [endoplasmic reticulum]

178. HMR 0771
   Sphingomyelin [cytosol] <=> Sphingomyelin [endoplasmic reticulum]

179. HMR 1316
   9S,11,15S-Trihydroxy-Thromboxa-5Z,13E-Dien-1-Oic Acid [cytosol] <=> 9S,11,15S-Trihydroxy-Thromboxa-5Z,13E-Dien-1-Oic Acid [endoplasmic reticulum]

180. HMR 2569
   Timnodonic Acid C20:5, N-3 [cytosol] <=> Timnodonic Acid C20:5, N-3 [endoplasmic reticulum]

181. HMR 3953
   6-Phospho-D-Gluconate [cytosol] <=> 6-Phospho-D-Gluconate [endoplasmic reticulum]

182. HMR_5245
   VLDL (Very Low-Density Lipoprotein) [endoplasmic reticulum] => VLDL (Very Low-Density Lipoprotein) [extracellular space]

183. HMR 6629
   Retinol [cytosol] <=> Retinol [endoplasmic reticulum]

184. HMR 7257
   Dolichyl Phosphate [endoplasmic reticulum] => Dolichyl Phosphate [cytosol]

185. HMR 9177
   3Alpha-Hydroxy-5Beta-Androstan-17-One [cytosol] <=> 3Alpha-Hydroxy-5Beta-Androstan-17-One [endoplasmic reticulum]

186. HMR 9627
   Galactosyl Glucosyl Ceramide [endoplasmic reticulum] <=> Galactosyl Glucosyl Ceramide [cytosol]

187. HMR 9634
   Ethanolamine Phosphate [endoplasmic reticulum] <=> Ethanolamine Phosphate [cytosol]

188. UDPglca Endoplasmic Reticulum Transport via UMP Antiport
   Uridine-5?-Monophosphate [cytosol] + Uridine-5?-Diphosphate-Glucuronate [endoplasmic reticulum] <=> Uridine-5?-Diphosphate-Glucuronate [cytosol] + Uridine-5?-Monophosphate [endoplasmic reticulum]
   Genes: SLC35D1

189. Utilized Transport
   Uridine-5?-Diphosphate-Glucuronate [cytosol] <=> Uridine-5?-Diphosphate-Glucuronate [endoplasmic reticulum]

190. UDP-Glc Endoplasmic Reticulum Transport via CMP Antiport
   Uridine-5?-Diphosphate-Glucose [cytosol] + Uridine-5?-Monophosphate [endoplasmic reticulum] <=> Uridine-5?-Monophosphate [cytosol] + Uridine-5?-Diphosphate-Glucose [endoplasmic reticulum]

191. UDP-Xyl Endoplasmic Reticular Transport via CMP Antiport
   Uridine-5?-Monophosphate [endoplasmic reticulum] + Uridine-5'-Diphosphate-Alpha-D-Xylose [cytosol] <=> Uridine-5?-Monophosphate [cytosol] + Uridine-5'-Diphosphate-Alpha-D-Xylose [endoplasmic reticulum]

Subsystem: Transport, endoplasmic reticular